1260.177 (emmamglass/PATHGENN): genome-scale metabolic model of Finegoldia magna
File 1260.177.sbml in the GitHub repository emmamglass/PATHGENN.

The model has 808 reactions, 903 metabolites and 539 genes. Metabolites by compartment: cytosol 851, extracellular 52.
The model file names no subsystems; reactions are grouped by the subsystem or pathway that their identifiers have in BiGG, VMH, KEGG or MetaCyc, so a group may be only a fragment of its pathway.

Subsystems (reactions, genes):
- Reactions with no subsystem: 90, 66
- Purine metabolism: 76, 77
- Pyrimidine metabolism: 59, 47
- Exchange and demand reactions: 53, 0
- Transport: 45, 0
- Metabolism of xenobiotics by cytochrome P450: 19, 2
- Glycolysis / Gluconeogenesis: 18, 24
- Cysteine and methionine metabolism: 18, 23
- Nicotinate and nicotinamide metabolism: 15, 21
- One carbon pool by folate: 15, 9
- Arginine and proline metabolism: 15, 19
- Amino sugar and nucleotide sugar metabolism: 14, 15
- Porphyrin and chlorophyll metabolism: 14, 19
- Glycine, serine and threonine metabolism: 14, 17
- Terpenoid backbone biosynthesis: 13, 9
- Alanine, aspartate and glutamate metabolism: 13, 11
- Phenylalanine, tyrosine and tryptophan biosynthesis: 12, 17
- Pentose phosphate pathway: 12, 14
- Folate biosynthesis: 12, 12
- Fatty acid biosynthesis: 11, 5
- Ubiquinone and other terpenoid-quinone biosynthesis: 11, 11
- Phenylalanine metabolism: 11, 11
- Glycerophospholipid metabolism: 10, 10
- Drug metabolism - other enzymes: 9, 13
- Pantothenate and CoA biosynthesis: 9, 8
- Lysine biosynthesis: 8, 12
- Peptidoglycan biosynthesis: 8, 10
- Selenocompound metabolism: 8, 23
- Thiamine metabolism: 7, 8
- Tryptophan metabolism: 7, 4
- Fructose and mannose metabolism: 7, 8
- Methane metabolism: 7, 10
- Pyruvate metabolism: 7, 12
- Histidine metabolism: 6, 6
- Valine, leucine and isoleucine degradation: 6, 3
- Limonene and pinene degradation: 6, 3
- Glutathione metabolism: 6, 6
- Galactose metabolism: 5, 4
- Nitrogen metabolism: 5, 8
- Propanoate metabolism: 4, 7
- Chloroalkane and chloroalkene degradation: 4, 4
- Glyoxylate and dicarboxylate metabolism: 4, 13
- Vitamin B6 metabolism: 4, 3
- Primary bile acid biosynthesis: 4, 1
- D-Alanine metabolism: 3, 3
- Butanoate metabolism: 3, 2
- Taurine and hypotaurine metabolism: 3, 3
- Starch and sucrose metabolism: 3, 9
- Sphingolipid metabolism: 3, 3
- D-Glutamine and D-glutamate metabolism: 3, 3
- Riboflavin metabolism: 3, 3
- Aminobenzoate degradation: 3, 3
- Aminoacyl-tRNA biosynthesis: 2, 5
- Streptomycin biosynthesis: 2, 3
- Glycerolipid metabolism: 2, 6
- molybdenum cofactor biosynthesis: 2, 6
- Fatty Acid Degradation: 2, 2
- Pentose and glucuronate interconversions: 2, 2
- Ascorbate and aldarate metabolism: 2, 4
- Biotin metabolism: 2, 2
- Valine, leucine and isoleucine biosynthesis: 2, 2
- Biosynthesis of siderophore group nonribosomal peptides: 2, 2
- Sulfur metabolism: 2, 4
- Citrate cycle (TCA cycle): 2, 2
- Naphthalene degradation: 2, 1
- Tyrosine metabolism: 2, 1
- Carbon fixation in photosynthetic organisms: 2, 2
- Lipopolysaccharide biosynthesis: 2, 2
- Lipoic acid metabolism: 2, 1
- NAD de novo biosynthesis II (from tryptophan): 2, 0
- capsaicin biosynthesis: 2, 0
- Inositol phosphate metabolism: 1, 2
- Steroid hormone biosynthesis: 1, 1
- Benzoate degradation: 1, 1
- beta-Alanine metabolism: 1, 1
- Biosynthesis of unsaturated fatty acids: 1, 2
- lactose degradation II: 1, 1
- Lysine degradation: 1, 1
- Phenylpropanoid biosynthesis: 1, 1
- dTDP-3-acetamido-alpha-D-fucose biosynthesis: 1, 1
- glycerol degradation V: 1, 3
- Drug metabolism - cytochrome P450: 1, 2
- cyanate degradation: 1, 1
- Biosynthesis of vancomycin group antibiotics: 1, 1
- Polyketide sugar unit biosynthesis: 1, 1
- Biosynthesis of ansamycins: 1, 1
- Butirosin and neomycin biosynthesis: 1, 1
- Ether lipid metabolism: 1, 3
- Glycosphingolipid biosynthesis - ganglio series: 1, 2
- Styrene degradation: 1, 2
- N-Glycan biosynthesis: 1, 1
- pyruvate fermentation to acetate and lactate I: 1, 1
- superpathway of cytosolic glycolysis (plants), pyruvate dehydrogenase and TCA cycle: 1, 1
- Cyanoamino acid metabolism: 1, 1
- Caprolactam degradation: 1, 1
- nitrite-dependent anaerobic methane oxidation: 1, 0
- nitrate reduction V (assimilatory): 1, 0
- nitrogen fixation II (flavodoxin): 1, 0
- L-leucine degradation I: 1, 0
- L-methionine biosynthesis IV (archaea): 1, 0
- nitrate reduction I (denitrification): 1, 0
- oleoresin monoterpene volatiles biosynthesis: 1, 0
- L-lysine degradation XI (mammalian): 1, 0
- poly(ribitol phosphate) wall teichoic acid biosynthesis I (B. subtilis): 1, 0
- 4-aminophenol degradation: 1, 0
- Bisphenol degradation: 1, 0
- mevalonate pathway II (archaea): 1, 0
- fatty acid biosynthesis (plant mitochondria): 1, 0
- Monoterpenoid biosynthesis: 1, 0
- L-lysine biosynthesis I: 1, 0
- superpathway of fatty acid biosynthesis initiation (E. coli): 1, 0
- rubber biosynthesis: 1, 0
- enterobacterial common antigen biosynthesis: 1, 0
- iron reduction and absorption: 1, 0
- Tropane, piperidine and pyridine alkaloid biosynthesis: 1, 0
- superpathway of aromatic compound degradation via 3-oxoadipate: 1, 0

Biomass reaction Biomass Reaction: 0.4 Protein biosynthesis + 0.15 RNA transcription + 0.05 DNA replication + 0.05 Lipid + 0.2 Cell Wall polymer + 0.2 Cofactor Pool + 20 H2O + 20 ATP => Biomass + 20 ADP + 20 Phosphate